KBase model GCF_000020165.1, a genome-scale metabolic model of Clostridium botulinum B str. Eklund 17B (NRP): subsystems with one or two reactions
The model file names no subsystems; reactions are grouped by the subsystem or pathway that their identifiers have in BiGG, VMH, KEGG or MetaCyc, so a group may be only a fragment of its pathway.

Biosynthesis of siderophore group nonribosomal peptides
- H2O + Isochorismate => Pyruvate + 2,3-Dihydroxy-2,3-dihydrobenzoate in the cytosol. Isochorismate pyruvate-hydrolase (EC 3.3.2.1), encoded by CLL_RS27960.
- Isochorismate => Pyruvate + SALC in the cytosol. isochorismate pyruvate-lyase (salicylate-forming) (EC 4.2.99.21), encoded by CLL_RS26395.

Benzoate degradation
- NADP + (S)-3-Hydroxybutyryl-CoA <=> NADPH + H+ + Acetoacetyl-CoA in the cytosol. (S)-3-Hydroxybutanoyl-CoA:NADP+ oxidoreductase (EC 1.1.1.157), encoded by CLL_RS19425.
- H+ + 4-Carboxymuconolactone => CO2 + 3-oxoadipate-enol-lactone in the cytosol. 4-Carboxymuconolactone carboxy-lyase (EC 4.1.1.44), encoded by CLL_RS33855.

S-adenosyl-L-methionine cycle I
- S-Ribosylhomocysteine => Homocysteine + 4-5-dihydroxy-2-3-pentanedione in the cytosol. S-ribosylhomocysteine lyase (EC 4.4.1.21), encoded by CLL_RS33505 and CLL_RS31250.

(aminomethyl)phosphonate degradation
- H2O + PPi => 2 Phosphate + H+ in the cytosol. diphosphate phosphohydrolase (EC 3.6.1.1), encoded by CLL_RS21790.

Methionine Metabolism
- L-Serine + Homocysteine <=> H2O + Cystathionine in the cytosol. L-Serine hydro-lyase (adding homocysteine) (EC 4.2.1.22), encoded by CLL_RS33500.

Tryptophan metabolism
- O2 + L-Tryptophan => H2O + CO2 + Indole-3-acetamide in the cytosol. L-Tryptophan:oxygen 2-oxidoreductase(decarboxylating) (EC 1.13.12.3), encoded by CLL_RS28835.
- H2O + Indole-3-acetamide => NH3 + Indoleacetate in the cytosol. Indole-3-acetamide amidohydrolase (EC 3.5.1.4), encoded by CLL_RS33485.

Cysteine Metabolism
- H2S2O3 + O-Acetyl-L-serine + trdrd => Acetate + H+ + Sulfite + L-Cysteine + trdox in the cytosol. O3-acetyl-L-serine:thiosulfate 2-amino-2-carboxyethyltransferase (reducing, L-cysteine-forming) (EC 2.5.1.47, 2.5.1.49), encoded by CLL_RS25185 and CLL_RS32340.

Taurine and hypotaurine metabolism
- ATP + Acetate <=> ADP + Acetylphosphate in the cytosol. ATP:acetate phosphotransferase (EC 2.7.2.1, 2.7.2.15), encoded by CLL_RS23575.
- Phosphate + Acetyl-CoA <=> CoA + Acetylphosphate in the cytosol. acetyl-CoA:phosphate acetyltransferase (EC 2.3.1.8), encoded by CLL_RS23570.

Transport, Vacuolar
- H2O [cytosol] => H2O [extracellular space]. H2Ot5, no gene assigned.
- L-Glutamate [extracellular space] + H+ [extracellular space] <=> L-Glutamate [cytosol] + H+ [cytosol]. GLUt2, encoded by CLL_RS30075 and CLL_RS22875.

Purine and Pyrimidine Biosynthesis
- S-Dihydroorotate + Menaquinone 8 => Orotate + Menaquinol 8 in the cytosol. dihydroorotic acid (menaquinone-8) (EC 1.3.3.1), encoded by CLL_RS29975 and CLL_RS20650 and CLL_RS29970.

Fatty Acid Degradation
- 2 Acetyl-CoA <=> CoA + Acetoacetyl-CoA in the cytosol. Acetyl-CoA:acetyl-CoA C-acetyltransferase (EC 2.3.1.9), encoded by CLL_RS19975 or CLL_RS19975.

poly(ribitol phosphate) wall teichoic acid biosynthesis I (B. subtilis)
- UDP-N-acetyl-D-mannosamine + Undecaprenyl diphospho N-acetyl-glucosamine <=> UDP + N-Acetyl-beta-D-mannosaminyl-1,4-N-acetyl-D- glucosaminyldiphosphoundecaprenol in the cytosol. UDP-N-acetyl-D-mannosamine:N-acetyl-beta-D-glucosaminyldiphosphoundecaprenol beta-1,4-N-acetylmannosaminyltransferase (EC 2.4.1.187), encoded by CLL_RS29425.

glycerol degradation I
- Glycerol [cytosol] <=> Glycerol [extracellular space]. glycerol transport in/out via diffusion reversible, encoded by CLL_RS18105 and CLL_RS27675.

superpathway of phospholipid biosynthesis I (bacteria)
- Glycerol-3-phosphate + strcoa => CoA + 1-octadecanoyl-sn-glycerol 3-phosphate in the cytosol. acyl-CoA:sn-glycerol-3-phosphate 1-O-acyltransferase (EC 2.3.1.15), encoded by CLL_RS23590.

Carbon fixation in photosynthetic organisms
- Sedoheptulose 1,7-bisphosphate <=> Glycerone-phosphate + D-Erythrose4-phosphate in the cytosol. Sedoheptulose 1,7-bisphosphate D-glyceraldehyde-3-phosphate-lyase (EC 4.1.2.-, 4.1.2.13), encoded by CLL_RS32505.
- D-fructose-6-phosphate + Glyceraldehyde3-phosphate <=> D-Xylulose5-phosphate + D-Erythrose4-phosphate in the cytosol. D-Fructose 6-phosphate:D-glyceraldehyde-3-phosphate glycolaldehyde transferase (EC 2.2.1.1), encoded by (CLL_RS33680 and CLL_RS25250 and CLL_RS34505) or (CLL_RS25245 and CLL_RS34510 and CLL_RS33685).

Aminobenzoate degradation
- H2O + Benzamide => NH3 + Benzoate in the cytosol. Acylamide aminohydrolase (EC 3.5.1.4), encoded by CLL_RS33485.

Carotenoid biosynthesis
- Dehydrosqualene => 6 H+ + 4,4'-Diaponeurosporene in the cytosol. 4,4'-diapophytoene:FAD oxidoreductase (EC 1.3.8.2), encoded by CLL_RS26435.

Naphthalene degradation
- Fumarate + 2-Methylnaphthalene => Naphthyl-2-methyl-succinic acid in the cytosol. rxn04712 (EC 4.1.99.-), encoded by CLL_RS26395.

Lipoic acid metabolism
- ATP + Lipoate <=> PPi + Lipoyl-AMP in the cytosol. ATP:lipoate adenylyltransferase (EC 2.7.7.63), encoded by CLL_RS33845.

superoxide radicals degradation
- 2 H+ + 2 O2- => O2 + H2O2 in the cytosol. Superoxide:superoxide oxidoreductase (EC 1.15.1.1), encoded by CLL_RS26145 and CLL_RS26450.

Ascorbate and aldarate metabolism
- H2O + L-Ascorbate 6-phosphate => 3-keto-L-gulonate-6-phosphate in the cytosol. L-ascorbate 6-phosphate lactonase (EC 3.1.1.-), encoded by CLL_RS33255.

rubber biosynthesis
- Isopentenyldiphosphate + Farnesyldiphosphate => PPi + H+ + trans,trans,cis-Geranylgeranyl diphosphate in the cytosol. Farnesyl diphosphate:Isopentenyl diphosphate farnesyl cistransferase (EC 2.5.1.-), encoded by CLL_RS23710 and CLL_RS31530.

glycerol degradation V
- Phosphoenolpyruvate + Glycerone <=> Pyruvate + Glycerone-phosphate in the cytosol. Phosphoenolpyruvate:glycerone phosphotransferase (EC 2.7.1.121), encoded by CLL_RS18120 or CLL_RS18120 or CLL_RS18115 or CLL_RS18110.

molybdenum cofactor biosynthesis
- H2O [cytosol] + ATP [cytosol] + Molybdate [extracellular space] => ADP [cytosol] + Phosphate [cytosol] + H+ [cytosol] + Molybdate [cytosol]. ATP phosphohydrolase (molybdate-importing) (EC 3.6.3.29, 3.A.1.8.-), encoded by CLL_RS32165.

heterolactic fermentation
- NAD + 6-Phospho-D-gluconate <=> NADH + CO2 + D-Ribulose5-phosphate in the cytosol. rxn11040 (EC 1.1.1.343, 1.1.1.44), encoded by CLL_RS23960.

ATP biosynthesis
- ADP [cytosol] + Phosphate [cytosol] + 4 H+ [extracellular space] <=> H2O [cytosol] + ATP [cytosol] + 3 H+ [cytosol]. F(1)-ATPase (EC 3.6.3.14, 7.1.2.2), encoded by CLL_RS20005 and CLL_RS20020 and CLL_RS20010 and CLL_RS20000 and CLL_RS19980 and CLL_RS20015.

Carbohydrates and related molecules
- H2O + Salicin-6P => D-glucose-6-phosphate + Saligenin in the cytosol. 6-phospho-beta-glucosidase, encoded by CLL_RS27660 and CLL_RS24840 and CLL_RS24940.

adenosylcobalamin biosynthesis II (aerobic)
- S-Adenosyl-L-methionine + UroporphyrinogenIII <=> S-Adenosyl-homocysteine + H+ + Precorrin 1 in the cytosol. S-adenosyl-L-methionine:uroporphyrinogen-III C-methyltransferase (EC 2.1.1.107), encoded by CLL_RS31505.
- S-Adenosyl-L-methionine + Precorrin 1 <=> S-Adenosyl-homocysteine + Precorrin 2 in the cytosol. S-adenosyl-L-methionine:precorrin-1 C-methyltransferase (EC 2.1.1.107), encoded by CLL_RS31505.

D-Alanine metabolism
- L-Alanine <=> D-Alanine in the cytosol. alanine racemase (EC 5.1.1.1), encoded by CLL_RS25195.
- ATP + 2 D-Alanine => ADP + Phosphate + H+ + Ala-Ala in the cytosol. D-AlanineD-Alanine ligase (ADP-forming) (EC 6.3.2.4), no gene assigned.

aerobic respiration I (cytochrome c)
- NADH + H+ + Ubiquinone-8 => NAD + Ubiquinol-8 in the cytosol. dihydronicotinamide adenine dinucleotide-coenzyme Q reductase (EC 1.6.5.2, 1.6.5.3, 1.6.5.9), encoded by CLL_RS32105.

Synthesis and degradation of ketone bodies
- Succinyl-CoA + Acetoacetate <=> Succinate + Acetoacetyl-CoA in the cytosol. succinyl-CoA:acetoacetate CoA-transferase (EC 2.8.3.5), encoded by CLL_RS27855 and CLL_RS20970 and CLL_RS27850 and CLL_RS20965.

enterobacterial common antigen biosynthesis
- UDP-N-acetylglucosamine + Undecaprenylphosphate <=> UMP + Undecaprenyl diphospho N-acetyl-glucosamine in the cytosol. UDP-N-acetyl-D-glucosamine:undecaprenyl-phosphate N-acetyl-D-glucosamine phosphotransferase (EC 2.7.8.33), encoded by CLL_RS31260.

Selenocompound metabolism
- H2O + ATP + Selenide <=> Phosphate + AMP + 2 H+ + Selenophosphate in the cytosol. ATP:selenide, water phosphotransferase (EC 2.7.9.3), encoded by CLL_RS20730.

1,2-propanediol biosynthesis from lactate (engineered)
- NADP + 1,2-Propanediol <=> NADPH + H+ + Lactaldehyde in the cytosol. Propane-1,2-diol:NAD+ 1-oxidoreductase (EC 1.1.1.21), encoded by CLL_RS24585.

Biotin metabolism
- ATP + CO2 + 7-8-Diaminononanoate => ADP + Phosphate + 3 H+ + Dethiobiotin in the cytosol. 7,8-Diaminononanoate:carbon-dioxide cyclo-ligase (EC 6.3.3.3), encoded by CLL_RS21080.

Channel-type facilitator
- H+ [extracellular space] + K+ [cytosol] <=> H+ [cytosol] + K+ [extracellular space]. potassium transport out via proton antiport (EC 2.A.37.-.-), encoded by CLL_RS26495 or CLL_RS29505 or CLL_RS29500.

Styrene degradation
- H2O + Acrylamide => NH3 + Acrylate in the cytosol. AMID5 (EC 3.5.1.4), encoded by CLL_RS33485.

Inositol Metabolism
- H2O + DKDI => H+ + DKH in the cytosol. rxn03931 (EC 3.7.1.-), encoded by CLL_RS23920.

Tyrosine metabolism
- H+ + 5-Carboxy-2-oxohept-3-enedioate => CO2 + 2-Hydroxyhepta-2,4-dienedioate in the cytosol. 5-Oxopent-3-ene-1,2,5-tricarboxylate carboxy-lyase (EC 4.1.1.68), encoded by CLL_RS34495.

Nucleotide Metabolism
- AMP + Triphosphate <=> ADP + PPi in the cytosol. adenylate kinase (Inorganic triphosphate), encoded by CLL_RS18850.

superpathway of histidine, purine, and pyrimidine biosynthesis
- S-Dihydroorotate + Ubiquinone-8 => Orotate + Ubiquinol-8 in the cytosol. (S)-dihydroorotate:quinone oxidoreductase (EC 1.3.3.1, 1.3.5.2), encoded by CLL_RS20650 and CLL_RS29970 and CLL_RS29975.

Transport, Outer Membrane Porin
- K+ [extracellular space] <=> K+ [cytosol]. Potassium uptake (EC 1.A.1.-.-), encoded by CLL_RS34810.

sedoheptulose bisphosphate bypass
- ATP + Sedoheptulose7-phosphate <=> ADP + H+ + Sedoheptulose 1,7-bisphosphate in the cytosol. ATP:Sedoheptulose 7-phosphate 1-phosphotransferase (EC 2.7.1.11), encoded by CLL_RS33590.

Transport, periplasmatic
- Phosphoenolpyruvate [cytosol] + CELB [extracellular space] <=> Pyruvate [cytosol] + cellobiose 6-phoshate [cytosol]. cellobiose transport via PEP:Pyr PTS, encoded by (CLL_RS24870 and CLL_RS24855 and CLL_RS27655) or CLL_RS24850.

Xylene degradation
- NAD + CoA + Propanal <=> NADH + H+ + Propionyl-CoA in the cytosol. propanal:NAD+ oxidoreductase (CoA-acylating) (EC 1.2.1.-, 1.2.1.87), encoded by CLL_RS26030 and CLL_RS27860.

Teichoic acid biosynthesis
- Isopentenyldiphosphate + all-trans-Hexaprenyl diphosphate => PPi + H+ + all-trans-Heptaprenyl diphosphate in the cytosol. trans-hexaprenyltranstransferase (EC 2.5.1.-, 2.5.1.30), no gene assigned.

Fatty acid synthesis
- 16 NADPH + 15 H+ + Acetoacetyl-ACP + 7 Malonyl-acyl-carrierprotein- => 8 H2O + 16 NADP + 7 CO2 + 7 ACP + Octadecanoyl-ACP in the cytosol. Fatty acid biosynthesis (n-C18:0), no gene assigned.

Valine, leucine, and isoleucine metabolism
- NAD + 2-Isopropylmalate => NADH + CO2 + 4MOP in the cytosol. 3-isopropylmalate dehydrogenase, no gene assigned.

Toluene degradation
- H2O + NADP + p-Hydroxybenzaldehyde => NADPH + 2 H+ + 4-Hydroxybenzoate in the cytosol. 4-Hydroxybenzaldehyde:NADP+ oxidoreductase (EC 1.2.1.7), no gene assigned.

superpathway of chorismate metabolism
- 1-4-Dihydroxy-2-naphthoate + Farnesylfarnesylgeraniol => CO2 + PPi + 2-Demethylmenaquinol 8 in the cytosol. 1,4-dihydroxy-2-naphthoate octaprenyltransferase (EC 2.5.1.74), no gene assigned.
- H2O + GTP => Formate + H+ + 7,8-Dihydroneopterin 3'-triphosphate in the cytosol. GTP 7,8-8,9-dihydrolase (EC 3.5.4.16), no gene assigned.

L-isoleucine degradation I
- NAD + CoA + 3MOP => NADH + CO2 + 2-Methylbutyryl-CoA in the cytosol. (S)-3-methyl-2-oxopentanoate:NAD+ 2-oxidoreductase (CoA-methylbutanoylating) (EC 1.2.1.-, 1.2.1.25), no gene assigned.

Citric Acid Cycle
- Fumarate + 2-Demethylmenaquinol 8 => Succinate + 2-Demethylmenaquinone 8 in the cytosol. fumarate reductase (EC 1.3.99.1), no gene assigned.

L-lysine biosynthesis I
- Pyruvate + L-Aspartate4-semialdehyde => 2 H2O + H+ + Dihydrodipicolinate in the cytosol. L-Aspartate-4-semialdehyde hydro-lyase (adding pyruvate and cyclizing) (EC 4.2.1.52), no gene assigned.

L-leucine degradation I
- NAD + CoA + 4MOP => NADH + CO2 + Isovaleryl-CoA in the cytosol. 4-methyl-2-oxopentanoate:NAD+ oxidoreductase (CoA-mehtylpropanoylating) (EC 1.2.1.25), no gene assigned.